CFT073 (PaulineGHG/aucomana): purine ribonucleosides degradation
Organism: an organism or community that the file does not name
6 reactions and 5 genes.

reaction | equation | compartment | EC | gene rule | PMID
ADENODEAMIN-RXN: Adenosine deaminase | adenosine + H+ + H2O → inosine + ammonium | cytosol | - | c2015 | -
INOPHOSPHOR-RXN: Purine nucleoside phosphorylase | inosine + phosphate ⇌ hypoxanthine + α-D-ribose-1-phosphate | cytosol | - | c5468 | -
ADENPHOSPHOR-RXN: Purine nucleoside phosphorylase | adenosine + phosphate ⇌ adenine + α-D-ribose-1-phosphate | cytosol | - | c5468 | -
PPENTOMUT-RXN: Phosphopentomutase | α-D-ribose-1-phosphate ⇌ D-ribose 5-phosphate | cytosol | - | (c4150) or (c5467) | -
RXN0-5199: Purine nucleoside phosphorylase | guanosine + phosphate ⇌ guanine + α-D-ribose-1-phosphate | cytosol | - | c5468 | -
XANTHOSINEPHOSPHORY-RXN: Purine nucleoside phosphorylase | xanthosine + phosphate → xanthine + α-D-ribose-1-phosphate | cytosol | - | (c5468) or (c2940) | -

Genes: c2015, c5468, c4150, c5467, c2940